KBase model GCF_000212695.1: Transport
Organism: Cellulomonas fimi ATCC 484
56 reactions and 48 genes.
The model file names no subsystems; reactions are grouped by the subsystem or pathway that their identifiers have in BiGG, VMH, KEGG or MetaCyc, so a group may be only a fragment of its pathway.

1. Transport of dicarboxylates, extracellular, EC 2.A.56.-.-
   H+ [extracellular space] + Fumarate [extracellular space] ⇌ H+ [cytosol] + Fumarate [cytosol]
   Genes: CELF_RS16900

2. Transport of succinate, extracellular, EC 2.A.56.-.-
   Succinate [extracellular space] + H+ [extracellular space] ⇌ Succinate [cytosol] + H+ [cytosol]
   Genes: CELF_RS16900

3. L-methionine R-oxide transport via ABC system
   H2O [cytosol] + ATP [cytosol] + L-methionine R-oxide [extracellular space] → ADP [cytosol] + Phosphate [cytosol] + H+ [cytosol] + L-methionine R-oxide [cytosol]
   Genes: CELF_RS06080 and CELF_RS06090

4. Lead (Pb+2) ABC transporter
   H2O [cytosol] + ATP [cytosol] + Pb [cytosol] → ADP [cytosol] + Phosphate [cytosol] + H+ [cytosol] + Pb [extracellular space]
   Genes: CELF_RS01125

5. oligopeptide-transporting ATPase, EC 3.6.3.23, 3.A.1.5.-
   H2O [cytosol] + ATP [cytosol] + L-alanylglycine [extracellular space] → ADP [cytosol] + Phosphate [cytosol] + H+ [cytosol] + L-alanylglycine [cytosol]
   Genes: CELF_RS14645 or CELF_RS09320 or (CELF_RS14655 and CELF_RS14630)

6. Dipeptide transport via ABC system (ala-thr), EC 3.A.1.5.-
   H2O [cytosol] + ATP [cytosol] + ala-L-Thr-L [extracellular space] → ADP [cytosol] + Phosphate [cytosol] + H+ [cytosol] + ala-L-Thr-L [cytosol]
   Genes: CELF_RS14645 or CELF_RS09320 or (CELF_RS14655 and CELF_RS14630)

7. phosphate ABC transporter permease protein
   PPi [cytosol] + H+ [cytosol] → PPi [extracellular space] + H+ [extracellular space]
   Genes: CELF_RS19135

8. Dipeptide transport via ABC system (ala-glu), EC 3.A.1.5.-
   H2O [cytosol] + ATP [cytosol] + ala-L-glu-L [extracellular space] → ADP [cytosol] + Phosphate [cytosol] + H+ [cytosol] + ala-L-glu-L [cytosol]
   Genes: CELF_RS14645 or CELF_RS09320 or (CELF_RS14655 and CELF_RS14630)

9. salicin transport via PEP:Pyr PTS
   Phosphoenolpyruvate [cytosol] + Salicin [extracellular space] ⇌ Pyruvate [cytosol] + Salicin-6P [cytosol]
   Genes: CELF_RS07010 and CELF_RS07070 and CELF_RS05450

10. ATP phosphohydrolase (disaccharide-importing), EC 3.6.3.18
   H2O [cytosol] + ATP [cytosol] + LACT [extracellular space] → ADP [cytosol] + Phosphate [cytosol] + H+ [cytosol] + LACT [cytosol]
   Genes: CELF_RS16775 and CELF_RS00640 and CELF_RS16825 and CELF_RS16830 and CELF_RS16780 and CELF_RS16770

11. Branched chain amino acid:H+ symporter (Leucine)
   H+ [extracellular space] + L-Leucine [extracellular space] ⇌ H+ [cytosol] + L-Leucine [cytosol]
   Genes: CELF_RS07780

12. oligopeptide-transporting ATPase, EC 3.6.3.23, 3.A.1.5.-
   H2O [cytosol] + ATP [cytosol] + Cys-Gly [extracellular space] → ADP [cytosol] + Phosphate [cytosol] + H+ [cytosol] + Cys-Gly [cytosol]
   Genes: CELF_RS14645 or CELF_RS09320 or (CELF_RS14655 and CELF_RS14630)

13. Ammonia transport via diffusion
   NH3 [extracellular space] ⇌ NH3 [cytosol]
   Genes: CELF_RS07525

14. hexanesulfonate transport via ABC system
   H2O [cytosol] + ATP [cytosol] + hexanesulfonate [extracellular space] → ADP [cytosol] + Phosphate [cytosol] + H+ [cytosol] + hexanesulfonate [cytosol]
   Genes: CELF_RS16850 and CELF_RS16845

15. oligopeptide-transporting ATPase, EC 3.6.3.23, 3.A.1.5.-
   H2O [cytosol] + ATP [cytosol] + Gly-Met [extracellular space] → ADP [cytosol] + Phosphate [cytosol] + H+ [cytosol] + Gly-Met [cytosol]
   Genes: CELF_RS14645 or CELF_RS09320 or (CELF_RS14655 and CELF_RS14630)

16. cytochrome oxidase bo3 (ubiquinol-8: 2.5 protons)
   0.5 O2 [cytosol] + 2.5 H+ [cytosol] + Ubiquinol-8 [cytosol] → H2O [cytosol] + 2.5 H+ [extracellular space] + Ubiquinone-8 [cytosol]
   Genes: (CELF_RS12260 and CELF_RS12255) or CELF_RS14470 or (CELF_RS11040 and CELF_RS11035) or (CELF_RS12265 and CELF_RS12270)

17. oligopeptide-transporting ATPase, EC 3.6.3.23, 3.A.1.5.-
   H2O [cytosol] + ATP [cytosol] + ala-L-asp-L [extracellular space] → ADP [cytosol] + Phosphate [cytosol] + H+ [cytosol] + ala-L-asp-L [cytosol]
   Genes: CELF_RS14645 or CELF_RS09320 or (CELF_RS14655 and CELF_RS14630)

18. Branched chain amino acid:H+ symporter (Isoleucine)
   H+ [extracellular space] + L-Isoleucine [extracellular space] ⇌ H+ [cytosol] + L-Isoleucine [cytosol]
   Genes: CELF_RS07780

19. Gly-Phe ABC transporters, EC 3.A.1.5.-
   H2O [cytosol] + ATP [cytosol] + Gly-Phe [extracellular space] → ADP [cytosol] + Phosphate [cytosol] + H+ [cytosol] + Gly-Phe [cytosol]
   Genes: CELF_RS14645 or CELF_RS09320 or (CELF_RS14655 and CELF_RS14630)

20. ferrichrome transport via ABC system
   H2O [cytosol] + ATP [cytosol] + Ferrichrome [extracellular space] → ADP [cytosol] + Phosphate [cytosol] + H+ [cytosol] + Ferrichrome [cytosol]
   Genes: CELF_RS18535 and CELF_RS18530

21. Gly-Cys ABC transporters, EC 3.A.1.5.-
   H2O [cytosol] + ATP [cytosol] + Gly-Cys [extracellular space] → ADP [cytosol] + Phosphate [cytosol] + H+ [cytosol] + Gly-Cys [cytosol]
   Genes: CELF_RS14645 or CELF_RS09320 or (CELF_RS14655 and CELF_RS14630)

22. oligopeptide-transporting ATPase, EC 3.6.3.23, 3.A.1.5.-
   H2O [cytosol] + ATP [cytosol] + Gly-Gln [extracellular space] → ADP [cytosol] + Phosphate [cytosol] + H+ [cytosol] + Gly-Gln [cytosol]
   Genes: CELF_RS14645 or CELF_RS09320 or (CELF_RS14655 and CELF_RS14630)

23. Mg2+-importing ATPase, EC 3.6.3.2, 7.2.2.m
   H2O [cytosol] + ATP [cytosol] + Mg [extracellular space] → ADP [cytosol] + Phosphate [cytosol] + H+ [cytosol] + Mg [cytosol]

24. monosaccharide-transporting ATPase, EC 3.6.3.17
   H2O [cytosol] + ATP [cytosol] + Thyminose [extracellular space] → ADP [cytosol] + Phosphate [cytosol] + H+ [cytosol] + Thyminose [cytosol]
   Genes: CELF_RS15060 and CELF_RS04480 and CELF_RS13855 and CELF_RS14445

25. Inorganic phosphate transporter, EC 2.A.20.-.-
   Phosphate [cytosol] + H+ [cytosol] → Phosphate [extracellular space] + H+ [extracellular space]
   Genes: CELF_RS19135

26. ZN2t4
   Zn2+ [cytosol] + H+ [extracellular space] + K+ [extracellular space] ⇌ Zn2+ [extracellular space] + H+ [cytosol] + K+ [cytosol]
   Genes: CELF_RS00655

27. Gly-Try ABC transporters, EC 3.A.1.5.-
   H2O [cytosol] + ATP [cytosol] + Gly-Tyr [extracellular space] → ADP [cytosol] + Phosphate [cytosol] + H+ [cytosol] + Gly-Tyr [cytosol]
   Genes: CELF_RS14645 or CELF_RS09320 or (CELF_RS14655 and CELF_RS14630)

28. Proton sodium antiport
   H+ [cytosol] + Na+ [extracellular space] ⇌ H+ [extracellular space] + Na+ [cytosol]
   Genes: CELF_RS17075 and CELF_RS06280

29. L-methionine S-oxide transport via ABC system
   H2O [cytosol] + ATP [cytosol] + L-Methionine S-oxide [extracellular space] → ADP [cytosol] + Phosphate [cytosol] + H+ [cytosol] + L-Methionine S-oxide [cytosol]
   Genes: CELF_RS06090 and CELF_RS06080

30. chlorideion transport out via diffusion
   Cl- [cytosol] ⇌ Cl- [extracellular space]
   Genes: CELF_RS17885

31. oligopeptide-transporting ATPase, EC 3.6.3.23, 3.A.1.5.-
   H2O [cytosol] + ATP [cytosol] + Ala-Leu [extracellular space] → ADP [cytosol] + Phosphate [cytosol] + H+ [cytosol] + Ala-Leu [cytosol]
   Genes: CELF_RS14645 or CELF_RS09320 or (CELF_RS14655 and CELF_RS14630)

32. nitrate-transporting ATPase, EC 3.6.3.26, 7.3.2.e
   H2O [cytosol] + ATP [cytosol] + Nitrate [extracellular space] → ADP [cytosol] + Phosphate [cytosol] + H+ [cytosol] + Nitrate [cytosol]
   Genes: CELF_RS12990

33. nitrate transport in via proton symport
   H+ [extracellular space] + Nitrate [extracellular space] ⇌ H+ [cytosol] + Nitrate [cytosol]
   Genes: CELF_RS06310 and CELF_RS06700

34. cadminum transport out via antiport
   H+ [extracellular space] + K+ [extracellular space] + Cd2+ [cytosol] ⇌ H+ [cytosol] + K+ [cytosol] + Cd2+ [extracellular space]
   Genes: CELF_RS00655

35. cysteate transport via ABC system
   H2O [cytosol] + ATP [cytosol] + L-Cysteate [extracellular space] → ADP [cytosol] + Phosphate [cytosol] + H+ [cytosol] + L-Cysteate [cytosol]
   Genes: CELF_RS16850 and CELF_RS16845

36. oligopeptide-transporting ATPase, EC 3.6.3.23
   H2O [cytosol] + ATP [cytosol] + gly-asp-L [extracellular space] → ADP [cytosol] + Phosphate [cytosol] + H+ [cytosol] + gly-asp-L [cytosol]
   Genes: CELF_RS14645 or CELF_RS09320 or (CELF_RS14655 and CELF_RS14630)

37. MOPS transport via ABC system
   H2O [cytosol] + ATP [cytosol] + MOPS [extracellular space] → ADP [cytosol] + Phosphate [cytosol] + H+ [cytosol] + MOPS [cytosol]
   Genes: CELF_RS16850 and CELF_RS16845

38. Hypoxanthine ion-coupled transport
   H+ [extracellular space] + HYXN [extracellular space] ⇌ H+ [cytosol] + HYXN [cytosol]
   Genes: CELF_RS03575

39. Dipeptide transport via ABC system (gly-pro-L), EC 3.A.1.5.-
   H2O [cytosol] + ATP [cytosol] + gly-pro-L [extracellular space] → ADP [cytosol] + Phosphate [cytosol] + H+ [cytosol] + gly-pro-L [cytosol]
   Genes: CELF_RS14645 or CELF_RS09320 or (CELF_RS14655 and CELF_RS14630)

40. sulfate transport in via proton symport, EC 2.A.53.-.-
   Sulfate [extracellular space] + H+ [extracellular space] ⇌ Sulfate [cytosol] + H+ [cytosol]
   Genes: CELF_RS13320

41. cytochrome-c oxidase (H+/e- = 2), EC 1.9.3.1
   0.5 O2 [cytosol] + 6 H+ [cytosol] + 2 Cytochrome c2+ [cytosol] ⇌ H2O [cytosol] + 4 H+ [extracellular space] + 2 Cytochrome c3+ [cytosol]
   Genes: CELF_RS11025 and CELF_RS11065 and CELF_RS11060

42. D-ribose transport out via ABC system, EC 3.A.1.2.-
   H2O [cytosol] + ATP [cytosol] + D-Ribose [cytosol] → ADP [cytosol] + Phosphate [cytosol] + H+ [cytosol] + D-Ribose [extracellular space]
   Genes: CELF_RS15060 and CELF_RS04480 and CELF_RS13855 and CELF_RS14445

43. Gly-Leu ABC transporters, EC 3.A.1.5.-
   H2O [cytosol] + ATP [cytosol] + Gly-Leu [extracellular space] → ADP [cytosol] + Phosphate [cytosol] + H+ [cytosol] + Gly-Leu [cytosol]
   Genes: CELF_RS14645 or CELF_RS09320 or (CELF_RS14655 and CELF_RS14630)

44. Biotin ABC transporter
   H2O [cytosol] + ATP [cytosol] + BIOT [extracellular space] → ADP [cytosol] + Phosphate [cytosol] + H+ [cytosol] + BIOT [cytosol]
   Genes: CELF_RS08620

45. O2 transport via diffusion
   O2 [extracellular space] ⇌ O2 [cytosol]

46. Dipeptide transport via ABC system (gly-glu)
   H2O [cytosol] + ATP [cytosol] + gly-glu-L [extracellular space] → ADP [cytosol] + Phosphate [cytosol] + H+ [cytosol] + gly-glu-L [cytosol]
   Genes: CELF_RS14645 or CELF_RS09320 or (CELF_RS14655 and CELF_RS14630)

47. L-valine transport in via proton symport
   H+ [extracellular space] + L-Valine [extracellular space] ⇌ H+ [cytosol] + L-Valine [cytosol]
   Genes: CELF_RS07780

48. oligopeptide-transporting ATPase, EC 3.6.3.23, 3.A.1.5.-
   H2O [cytosol] + ATP [cytosol] + Ala-Gln [extracellular space] → ADP [cytosol] + Phosphate [cytosol] + H+ [cytosol] + Ala-Gln [cytosol]
   Genes: CELF_RS14645 or CELF_RS09320 or (CELF_RS14655 and CELF_RS14630)

49. Dipeptide transport via ABC system (met-ala), EC 3.A.1.5.-
   H2O [cytosol] + ATP [cytosol] + met-L-ala-L [extracellular space] → ADP [cytosol] + Phosphate [cytosol] + H+ [cytosol] + met-L-ala-L [cytosol]
   Genes: CELF_RS14645 or CELF_RS09320 or (CELF_RS14655 and CELF_RS14630)

50. Dipeptide transport via ABC system (gly-asn), EC 3.A.1.5.-
   H2O [cytosol] + ATP [cytosol] + gly-asn-L [extracellular space] → ADP [cytosol] + Phosphate [cytosol] + H+ [cytosol] + gly-asn-L [cytosol]
   Genes: CELF_RS14645 or CELF_RS09320 or (CELF_RS14655 and CELF_RS14630)

51. oligopeptide-transporting ATPase, EC 3.6.3.23, 3.A.1.5.-
   H2O [cytosol] + ATP [cytosol] + Ala-His [extracellular space] → ADP [cytosol] + Phosphate [cytosol] + H+ [cytosol] + Ala-His [cytosol]
   Genes: CELF_RS14645 or CELF_RS09320 or (CELF_RS14655 and CELF_RS14630)

52. CO2 transporter via diffusion
   CO2 [extracellular space] ⇌ CO2 [cytosol]

53. transport of 4-hydroxybenzyl alcohol [extraorganism-cytosol](passive)
   4-Hydroxy-benzylalcohol [cytosol] → 4-Hydroxy-benzylalcohol [extracellular space]

54. cobalt transport in/out via permease (no H+)
   Co2+ [extracellular space] → Co2+ [cytosol]

55. Copper transport via ABC system
   H2O [cytosol] + ATP [cytosol] + Cu2+ [extracellular space] → ADP [cytosol] + Phosphate [cytosol] + Cu2+ [cytosol] + H+ [cytosol]
   Genes: CELF_RS01125

56. Copper-transporting ATPase, EC 3.6.3.-, 3.6.3.4, 3.A.3.-.-
   H2O [cytosol] + ATP [cytosol] + Cu2+ [cytosol] → ADP [cytosol] + Phosphate [cytosol] + Cu2+ [extracellular space] + H+ [cytosol]
   Genes: CELF_RS01125